A KEGG organism pathway
Organism: Escherichia coli O6:K2:H1 CFT073 (UPEC) (Prokaryotes > Bacteria > Enterobacteria > Escherichia)
Projected from a reference pathway through KEGG orthologs, so not all of it need apply to this organism.

[Reactions]
  1-Hydroxymethylnaphthalene => 1-Naphthaldehyde. 1-Hydroxymethylnaphthalene + NAD+ <=> 1-Naphthaldehyde + NADH + H+ (R06917, EC 1.1.1.1). Catalysed by S-(hydroxymethyl)glutathione dehydrogenase / alcohol dehydrogenase: adhC (c0465); acetaldehyde dehydrogenase / alcohol dehydrogenase: adhE (c1705); alcohol dehydrogenase, propanol-preferring: adhP (c1911); alcohol dehydrogenase: yiaY (c4410).
  (2-Naphthyl)methanol => 2-Naphthaldehyde. (2-Naphthyl)methanol + NAD+ <=> 2-Naphthaldehyde + NADH + H+ (R06927, EC 1.1.1.1). Catalysed by S-(hydroxymethyl)glutathione dehydrogenase / alcohol dehydrogenase: adhC; acetaldehyde dehydrogenase / alcohol dehydrogenase: adhE; alcohol dehydrogenase, propanol-preferring: adhP; alcohol dehydrogenase: yiaY.

Name of this pathway: Naphthalene degradation - Escherichia coli O6:K2:H1 CFT073 (UPEC)
KEGG pathway ecc00626
Class: Metabolism > Xenobiotics biodegradation and metabolism
